One subsystem of AGORA2 Bacillus cereus W, a genome-scale metabolic model of Bacillus cereus W, version 2.01: 10 reactions and 9 genes.

1. Erythrose 4-phosphate dehydrogenase, EC 1.2.1.72
   D-Erythrose 4-phosphate + Water + Nicotinamide adenine dinucleotide <-> 4-Phospho-D-erythronate + 2 proton + Nicotinamide adenine dinucleotide - reduced  (cytosol)
   Genes: BCW_RS04235

2. Pyridoxine biosynthesis glutamine amidotransferase, EC 2.4.2.-
   Glyceraldehyde 3-phosphate + L-glutamine + D-ribulose 5-phosphate(2-) -> L-glutamate + 3 Water + proton + hydrogenphosphate + Pyridoxal 5-phosphate  (cytosol)
   Genes: BCW_RS23315 or BCW_RS23320

3. O-Phospho-4-hydroxy-L-threonine:2-oxoglutarate aminotransferase, EC 2.6.1.52
   L-glutamate + 2-Oxo-3-hydroxy-4-phosphobutanoate <-> 2-Oxoglutarate + O-Phospho-4-hydroxy-L-threonine  (cytosol)
   Genes: BCW_RS00315

4. 4-Hydroxy-L-threonine synthase, EC 4.2.3.1
   Water + O-Phospho-4-hydroxy-L-threonine -> 4-Hydroxy-L-threonine + hydrogenphosphate  (cytosol)
   Genes: WP_000276449.1 or BCW_RS26410

5. Pyridoxamine Kinase, EC 2.7.1.35
   ATP + Pyridoxamine -> ADP + proton + Pyridoxamine 5-phosphate  (cytosol)
   Genes: BCW_RS26405 or WP_000612669.1

6. Pyridoxamine 5-Phosphate Oxidase, EC 1.4.3.5
   Water + O2 + Pyridoxamine 5-phosphate -> Hydrogen peroxide + Ammonium + Pyridoxal 5-phosphate  (cytosol)
   Genes: BCW_RS06340

7. Pyridoxal Kinase, EC 2.7.1.35
   ATP + Pyridoxal -> ADP + proton + Pyridoxal 5-phosphate  (cytosol)
   Genes: BCW_RS26405 or WP_000612669.1

8. Pyridoxine Kinase, EC 2.7.1.35
   ATP + Pyridoxine -> ADP + proton + Pyridoxine 5-phosphate  (cytosol)
   Genes: BCW_RS26405 or WP_000612669.1

9. Pyridoxine 5-Phosphate Oxidase, EC 1.4.3.5
   O2 + Pyridoxine 5-phosphate -> Hydrogen peroxide + Pyridoxal 5-phosphate  (cytosol)
   Genes: BCW_RS06340

10. pyridoxine 5-phosphate oxidase (anaerboic, EC 1.4.3.5
   Nicotinamide adenine dinucleotide + Pyridoxine 5-phosphate -> proton + Nicotinamide adenine dinucleotide - reduced + Pyridoxal 5-phosphate  (cytosol)

Subsystem: Vitamin B6 metabolism